Pyrimidine catabolism in Helicobacter pylori Lithuania75
Subsystem of AGORA2 Helicobacter pylori Lithuania75, a genome-scale metabolic model of Helicobacter pylori Lithuania75, version 2.01. It holds 7 reactions and 6 genes.
Reactions are grouped by the subsystem they have in other AGORA2 strains.

- 2-Deoxy-5-hydroxymethylcytidine-5-diphosphate + ATP <=> 2-Deoxy-5-hydroxymethylcytidine-5-triphosphate + ADP in the cytoplasm. ATP:2-deoxy-5-hydroxymethylcytidine-5-diphosphate phosphotransferase, encoded by WP_000813759.1.
- Cytidine + H2O + H+ => Ammonium + Uridine in the cytoplasm. Cytidine Deaminase (EC 3.5.4.5), encoded by HPLT_RS02805.
- Deoxycytidine + H2O + H+ => Deoxyuridine + Ammonium in the cytoplasm. Deoxycytidine Deaminase (EC 3.5.4.5), encoded by HPLT_RS02805.
- dUTP + H2O => dUMP + H+ + Diphosphate in the cytoplasm. DUTP Diphosphatase (EC 3.6.1.-, 3.6.1.23, 3.6.1.9), encoded by HPLT_RS04220 or WP_000694128.1.
- dUMP + H2O => Deoxyuridine + phosphate in the cytoplasm. 5-Nucleotidase (dUMP) (EC 3.1.3.5, 3.1.3.89), encoded by HPLT_RS04525.
- 5,6-dihydrouracil + NAD+ => H+ + NADH + uracil in the cytoplasm. 5, 6-Dihydrouracil:NAD+ Oxidoreductase (EC 1.3.1.1), encoded by WP_041200835.1.
- H+ + NADH + Thymine => 5,6-dihydrothymine + NAD+ in the cytoplasm. 5, 6-Dihydrothymine:NAD+ Oxidoreductase (EC 1.3.1.1), encoded by WP_041200835.1.